BiGGr 562_45705: Metabolite Repair
Organism: Escherichia coli (genome 562.45705)
8 reactions and 2 genes.
The model file names no subsystems; reactions are grouped by the subsystem or pathway that their identifiers have in BiGG, VMH, KEGG or MetaCyc, so a group may be only a fragment of its pathway.

1. NADPHX dehydratase
   ADP(3-) + (S)-NADPHX(4-) -> adenosine 5'-monophosphate(2-) + hydron + NADPH(4-) + hydrogenphosphate  (cytosol)
   Genes: OOMANIEK_01041
   Rhea 32235

2. NADPH hydratase
   water + NADPH(4-) -> (R)-NADPHX(4-)  (cytosol)
   Genes: OOMANIEK_03552
   Rhea 57368

3. NADPHX epimerase
   (R)-NADPHX(4-) <-> (S)-NADPHX(4-)  (cytosol)
   Genes: OOMANIEK_01041
   Rhea 32227

4. NADPH hydratase
   water + NADPH(4-) -> (S)-NADPHX(4-)  (cytosol)
   Genes: OOMANIEK_03552
   Rhea 57372

5. NADH hydratase
   water + NADH(2-) -> (R)-NADHX(2-)  (cytosol)
   Genes: OOMANIEK_03552
   Rhea 57360

6. NADHX epimerase
   (S)-NADHX(2-) <-> (R)-NADHX(2-)  (cytosol)
   Genes: OOMANIEK_01041
   Rhea 32215

7. NADHX dehydratase
   ADP(3-) + (S)-NADHX(2-) -> adenosine 5'-monophosphate(2-) + hydron + NADH(2-) + hydrogenphosphate  (cytosol)
   Genes: OOMANIEK_01041
   Rhea 32223

8. NADH hydratase
   water + NADH(2-) -> (S)-NADHX(2-)  (cytosol)
   Genes: OOMANIEK_03552
   Rhea 57364

Genes: OOMANIEK_01041, OOMANIEK_03552